AGORA2 Escherichia coli O111 H11 str CFSAN001630: Cell wall biosynthesis
Organism: Escherichia coli O111 H11 str CFSAN001630
36 reactions and 22 genes.

- Ethanolamine -> Acetaldehyde + Ammonium in the cytosol. Ethanolamine ammonia-lyase (EC 4.3.1.7), encoded by CFSAN001630_RS18910 or CFSAN001630_RS18915. Rhea 15316; KEGG R00749; MetaNetX MNXR97968.
- Acetyl-CoA + D-Glucosamine 1-phosphate -> N-Acetyl-D-glucosamine 1-phosphate + Coenzyme A + proton in the cytosol. glucosamine-1-phosphate N-acetyltransferase (EC 2.3.1.157), encoded by 1232151.3.2042_5_4.peg. MetaNetX MNXR2417.
- ATP + Ammonium + Undecaprenyl-diphospho-N-acetylmuramoyl-(N-acetylglucosamine)-L-alanyl-D-glutamyl-L-lysyl-D-alanyl-D-alanine -> ADP + proton + hydrogenphosphate + Undecaprenyl-diphospho-N-acetylmuramoyl-(N-acetylglucosamine)-L-alanyl-D-glutaminyl-L-lysyl-D-alanyl-D-alanine in the cytosol. glutamine synthetase (uaaAgld) (EC 6.3.1.2), encoded by CFSAN001630_RS11410. MetaNetX MNXR83019.
- 3-hydroxyadipyl-CoA + Nicotinamide adenine dinucleotide -> 2 proton + Nicotinamide adenine dinucleotide - reduced + 3-Oxoadipyl-CoA in the cytosol. 3-hydroxybutyryl-CoA dehydrogenase (EC 1.1.1.157), no gene assigned.
- Glycerol 3-phosphate + fa6coa,Iso-C16:0 CoA Isohexadecanoyl-CoA <-> 1-hexadecanoyl-sn-glycerol 3-phosphate + Coenzyme A in the cytosol. Hexadecanoyl(palmitoyl)-glycerol-3-phosphate O-acyltransferase, encoded by CFSAN001630_RS08635 or (CFSAN001630_RS06475 and CFSAN001630_RS00300). MetaNetX MNXR80496.
- D-Glucosamine 1-phosphate <-> D-Glucosamine 6-phosphate in the cytosol. phosphoglucosamine mutase (EC 5.4.2.10), encoded by 1232151.3.2943_3.peg. MetaNetX MNXR4183.
- Glycerol 3-phosphate + Stearoyl-CoA (n-C18:0CoA) -> 1-octadecanoyl-sn-glycerol 3-phosphate + Coenzyme A in the cytosol. Stearoyl-glycerol-3-phosphate O-acyltransferase, encoded by CFSAN001630_RS08635 or (CFSAN001630_RS06475 and CFSAN001630_RS00300). MetaNetX MNXR92341.
- Glycerol 3-phosphate + Tetradecanoyl-CoA (n-C14:0CoA) <-> 1-tetradecanoyl-sn-glycerol 3-phosphate + Coenzyme A in the cytosol. Tetradecanoyl-CoA(myristoyl)-glycerol-3-phosphate O-acyltransferase, encoded by CFSAN001630_RS08635 or (CFSAN001630_RS06475 and CFSAN001630_RS00300). MetaNetX MNXR28660.
- dTDP-4-dehydro-6-deoxy-alpha-D-glucose(2-) + L-glutamate -> 2-Oxoglutarate + dTDP-4-amino-4,6-dideoxy-D-galactose in the cytosol. dTDP-4-amino-4,6-dideoxy-D-glucose transaminase (EC 2.6.1.59), encoded by CFSAN001630_RS24865. MetaNetX MNXR76035.
- Acetyl-CoA + dTDP-4-amino-4,6-dideoxy-D-galactose -> Coenzyme A + dTDP-4-acetamido-4,6-dideoxy-D-galactose + proton in the cytosol. dTDP-4-amino-4,6-dideoxy-D-glucose acetyltransferase (EC 2.3.1.210), encoded by CFSAN001630_RS24870. MetaNetX MNXR94268.
- dTDP-4-dehydro-6-deoxy-alpha-D-glucose(2-) -> dTDP-4-dehydro-6-deoxy-L-mannose(2-) in the cytosol. DTDP-4-Dehydrorhamnose 3, 5-Epimerase (EC 5.1.3.13), no gene assigned. MetaNetX MNXR74752.
- Myristoyllipoteichoic acid (n=24), linked, unsubstituted + 24 UDP-N-acetyl-alpha-D-glucosamine(2-) <-> 24 proton + Myristoyllipoteichoic acid (n=24), linked, N-acetyl-D-glucosamine + 24 UDP in the cytosol. myristoyl-lipoteichoic acid synthesis (n=24), linked, N-acetylglucosamine substituted (EC 2.7.8.-), encoded by CFSAN001630_RS24900. MetaNetX MNXR67455.
- Palmitoyllipoteichoic acid (n=24), linked, unsubstituted + 24 UDP-N-acetyl-alpha-D-glucosamine(2-) <-> 24 proton + Palmitoyllipoteichoic acid (n=24), linked, N-acetyl-D-glucosamine + 24 UDP in the cytosol. palmitoyl-lipoteichoic acid synthesis (n=24), linked, N-acetylglucosamine substituted (EC 2.7.8.-), encoded by CFSAN001630_RS24900. MetaNetX MNXR67454.
- Stearoyllipoteichoic acid (n=24), linked, unsubstituted + 24 UDP-N-acetyl-alpha-D-glucosamine(2-) <-> 24 proton + Stearoyllipoteichoic acid (n=24), linked, N-acetyl-D-glucosamine + 24 UDP in the cytosol. stearoyl-lipoteichoic acid synthesis (n=24), linked, N-acetylglucosamine substituted (EC 2.7.8.-), encoded by CFSAN001630_RS24900. MetaNetX MNXR67456.
- Anteisopentadecanoyllipoteichoic acid (n=24), linked, unsubstituted + 24 UDP-N-acetyl-alpha-D-glucosamine(2-) <-> Anteisopentadecanoyllipoteichoic acid (n=24), linked, N-acetyl-D-glucosamine + 24 proton + 24 UDP in the cytosol. anteisopentadecanoyl-lipoteichoic acid synthesis (n=24), linked, N-acetylglucosamine substituted (EC 2.7.8.-), encoded by CFSAN001630_RS24900. MetaNetX MNXR67461.
- Anteisoheptadecanoyllipoteichoic acid (n=24), linked, unsubstituted + 24 UDP-N-acetyl-alpha-D-glucosamine(2-) <-> Anteisoheptadecanoyllipoteichoic acid (n=24), linked, N-acetyl-D-glucosamine + 24 proton + 24 UDP in the cytosol. anteisoheptadecanoyl-lipoteichoic acid synthesis (n=24), linked, N-acetylglucosamine substituted (EC 2.7.8.-), encoded by CFSAN001630_RS24900. MetaNetX MNXR67458.
- Isotetradecanoyllipoteichoic acid (n=24), linked, unsubstituted + 24 UDP-N-acetyl-alpha-D-glucosamine(2-) <-> 24 proton + Isotetradecanoyllipoteichoic acid (n=24), linked, N-acetyl-D-glucosamine + 24 UDP in the cytosol. isotetradecanoyl-lipoteichoic acid synthesis (n=24), linked, N-acetylglucosamine substituted (EC 2.7.8.-), encoded by CFSAN001630_RS24900. MetaNetX MNXR67459.
- Isopentadecanoyllipoteichoic acid (n=24), linked, unsubstituted + 24 UDP-N-acetyl-alpha-D-glucosamine(2-) <-> 24 proton + Isopentadecanoyllipoteichoic acid (n=24), linked, N-acetyl-D-glucosamine + 24 UDP in the cytosol. isopentadecanoyl-lipoteichoic acid synthesis (n=24), linked, N-acetylglucosamine substituted (EC 2.7.8.-), encoded by CFSAN001630_RS24900. MetaNetX MNXR67460.
- Isohexadecanoyllipoteichoic acid (n=24), linked, unsubstituted + 24 UDP-N-acetyl-alpha-D-glucosamine(2-) <-> 24 proton + Isohexadecanoyllipoteichoic acid (n=24), linked, N-acetyl-D-glucosamine + 24 UDP in the cytosol. isohexadecanoyl-lipoteichoic acid synthesis (n=24), linked, N-acetylglucosamine substituted (EC 2.7.8.-), encoded by CFSAN001630_RS24900. MetaNetX MNXR67462.
- Isoheptadecanoyllipoteichoic acid (n=24), linked, unsubstituted + 24 UDP-N-acetyl-alpha-D-glucosamine(2-) <-> 24 proton + Isoheptadecanoyllipoteichoic acid (n=24), linked, N-acetyl-D-glucosamine + 24 UDP in the cytosol. isoheptadecanoyl-lipoteichoic acid synthesis (n=24), linked, N-acetylglucosamine substituted (EC 2.7.8.-), encoded by CFSAN001630_RS24900. MetaNetX MNXR67457.
- proton + Nicotinamide adenine dinucleotide phosphate - reduced + UDP-N-acetyl-3-O-(1-carboxyvinyl)-D-glucosamine -> Nicotinamide adenine dinucleotide phosphate + UDP-N-acetylmuramate in the cytosol. UDP-N-acetylenolpyruvoylglucosamine reductase (EC 1.1.1.158), encoded by CFSAN001630_RS27655. MetaNetX MNXR55988.
- L-alanine + ATP + UDP-N-acetylmuramate -> ADP + proton + hydrogenphosphate + UDP-N-acetylmuramoyl-L-alanine in the cytosol. UDP-N-acetylmuramoyl-L-alanine synthetase (EC 6.3.2.8), encoded by CFSAN001630_RS23855. MetaNetX MNXR55986.
- ATP + D-Glutamate + UDP-N-acetylmuramoyl-L-alanine -> ADP + proton + hydrogenphosphate + UDP-N-acetylmuramoyl-L-alanyl-D-glutamate in the cytosol. UDP-N-acetylmuramoyl-L-alanyl-D-glutamate synthetase (EC 6.3.2.9), encoded by CFSAN001630_RS23870. MetaNetX MNXR5205.
- meso-2,6-Diaminoheptanedioate + ATP + UDP-N-acetylmuramoyl-L-alanyl-D-glutamate -> ADP + proton + hydrogenphosphate + UDP-N-acetylmuramoyl-L-alanyl-D-gamma-glutamyl-meso-2,6-diaminopimelate in the cytosol. UDP-N-acetylmuramoyl-L-alanyl-D-glutamyl-meso-2,6-diaminopimelate synthetase (EC 6.3.2.13), encoded by CFSAN001630_RS23885. MetaNetX MNXR5186.
- D-Alanyl-D-alanine + ATP + UDP-N-acetylmuramoyl-L-alanyl-D-gamma-glutamyl-meso-2,6-diaminopimelate -> ADP + proton + hydrogenphosphate + UDP-N-acetylmuramoyl-L-alanyl-D-glutamyl-meso-2,6-diaminopimeloyl-D-alanyl-D-alanine in the cytosol. UDP-N-acetylmuramoyl-L-alanyl-D-glutamyl-meso-2,6-diaminopimeloyl-D-alanyl-D-alanine synthetase (EC 6.3.2.15), no gene assigned. MetaNetX MNXR5251.
- Undecaprenyl phosphate + UDP-N-acetylmuramoyl-L-alanyl-D-glutamyl-meso-2,6-diaminopimeloyl-D-alanyl-D-alanine -> Undecaprenyl-diphospho-N-acetylmuramoyl-L-alanyl-D-glutamyl-meso-2,6-diaminopimeloyl-D-alanyl-D-alanine + UMP in the cytosol. phospho-N-acetylmuramoyl-pentapeptide-transferase (meso-2,6-diaminopimelate) (EC 2.7.8.13), encoded by CFSAN001630_RS23875. MetaNetX MNXR4101.
- UDP-N-acetyl-alpha-D-glucosamine(2-) + Undecaprenyl-diphospho-N-acetylmuramoyl-L-alanyl-D-glutamyl-meso-2,6-diaminopimeloyl-D-alanyl-D-alanine -> proton + Undecaprenyl-diphospho-N-acetylmuramoyl-(N-acetylglucosamine)-L-ala-D-glu-meso-2,6-diaminopimeloyl-D-ala-D-ala + UDP in the cytosol. UDP-N-acetylglucosamine-N-acetylmuramyl-(pentapeptide)pyrophosphoryl-undecaprenol N-acetylglucosamine transferase (EC 2.4.1.227), encoded by CFSAN001630_RS23860. MetaNetX MNXR55985.
- ATP + Ammonium + Undecaprenyl-diphospho-N-acetylmuramoyl-(N-acetylglucosamine)-L-ala-D-glu-meso-2,6-diaminopimeloyl-D-ala-D-ala -> ADP + proton + hydrogenphosphate + Undecaprenyl-diphospho-N-acetylmuramoyl-(N-acetylglucosamine)-L-alanyl-D-glutaminyl-meso-2,6-diaminopimeloyl-D-alanyl-D-alanine in the cytosol. glutamine synthetase (uaagmda) (EC 6.3.1.2), encoded by CFSAN001630_RS11410. MetaNetX MNXR83021.
- Peptidoglycan polymer (n-1 subunits) + proton + Undecaprenyl-diphospho-N-acetylmuramoyl-(N-acetylglucosamine)-L-ala-D-glu-meso-2,6-diaminopimeloyl-D-ala-D-ala -> Peptidoglycan polymer (n subunits) + Carbon dioxide + Undecaprenyl diphosphate in the cytosol. Peptidoglycan subunit synthesis, encoded by CFSAN001630_RS04320 or CFSAN001630_RS29615. MetaNetX MNXR67415.
- Water + Undecaprenyl diphosphate -> proton + hydrogenphosphate + Undecaprenyl phosphate in the cytosol. undecaprenyl-diphosphatase (EC 3.6.1.27), encoded by CFSAN001630_RS06485. MetaNetX MNXR55989.
- UDP-N-acetyl-alpha-D-glucosamine(2-) + Undecaprenyl phosphate -> UMP + Undecaprenyl diphospho N-acetyl-glucosamine in the cytosol. UDP-N-acetylglucosamine:undecaprenylphosphate N-acetylglucosamine -1-phosphate transferase (EC 2.7.8.33), encoded by CFSAN001630_RS24900. MetaNetX MNXR81467.
- UDP-N-acetylmuramoyl-L-alanyl-gamma-D-glutamyl-L-lysyl-D-alanyl-D-alanine + Undecaprenyl phosphate -> Undecaprenyl-diphospho-N-acetylmuramoyl-L-alanyl-gamma-D-glutamyl-L-lysyl-D-alanyl-D-alanine + UMP in the cytosol. phospho-N-acetylmuramoyl-pentapeptide-transferase (gamma-glutamate) (EC 2.7.8.13), encoded by CFSAN001630_RS23875. MetaNetX MNXR55822.
- Undecaprenyl-diphospho-N-acetylmuramoyl-L-alanyl-gamma-D-glutamyl-L-lysyl-D-alanyl-D-alanine + UDP-N-acetyl-alpha-D-glucosamine(2-) -> proton + Undecaprenyl-diphospho-N-acetylmuramoyl-(N-acetylglucosamine)-L-alanyl-gamma-D-glutamyl-L-lysyl-D-alanyl-D-alanine + UDP in the cytosol. UDP-N-acetylglucosamine-N-acetylmuramyl-(pentapeptide)pyrophosphoryl-undecaprenol N-acetylglucosamine transferase (EC 2.4.1.227), encoded by CFSAN001630_RS23860. MetaNetX MNXR55984.
- ATP + Ammonium + Undecaprenyl-diphospho-N-acetylmuramoyl-(N-acetylglucosamine)-L-alanyl-gamma-D-glutamyl-L-lysyl-D-alanyl-D-alanine -> ADP + proton + hydrogenphosphate + Undecaprenyl-diphospho-N-acetylmuramoyl-(N-acetylglucosamine)-L-alanyl-D-isoglutaminyl-L-lysyl-D-alanyl-D-alanine in the cytosol. glutamine synthetase (uaaGgla) (EC 6.3.1.2), encoded by CFSAN001630_RS11410. MetaNetX MNXR83020.
- Farnesyl diphosphate + 8 Isopentenyl diphosphate -> 8 Diphosphate + Undecaprenyl diphosphate in the cytosol. Undecaprenyl diphosphate synthase (EC 2.5.1.31), encoded by CFSAN001630_RS04200. MetaNetX MNXR55990.
- 2-Octaprenyl-6-methoxy-1,4-benzoquinone + S-Adenosyl-L-methionine -> 2-Octaprenyl-3-methyl-6-methoxy-1,4-benzoquinone + S-Adenosyl-L-homocysteine + proton in the cytosol. URFGTT (EC 2.1.1.-), encoded by 1232151.3.770_13.peg. MetaNetX MNXR56039.